Nitrosomonas_europaea_ATCC_19718_SEED_model (chaplenf/microBiome-v2.1), a genome-scale metabolic model of Nitrosomonas europaea ATCC 19718: subsystems with one or two reactions
The model file names no subsystems; reactions are grouped by the subsystem or pathway that their identifiers have in BiGG, VMH, KEGG or MetaCyc, so a group may be only a fragment of its pathway.

Selenocompound metabolism
- H2O + ATP + Selenide <-> Phosphate + AMP + 2 H+ + Selenophosphate in the cytosol. ATP:selenide, water phosphotransferase (EC 2.7.9.3), encoded by peg.711.

glycerol degradation V
- Phosphoenolpyruvate + Glycerone <-> Pyruvate + Glycerone-phosphate in the cytosol. Phosphoenolpyruvate:glycerone phosphotransferase (EC 2.7.1.121), encoded by peg.2088.

L-leucine degradation I
- NADH_C21H27N7O14P2 + CoA + 4MOP <-> NADH + CO2 + Isovaleryl-CoA in the cytosol. 4-Methyl-2-oxopentanoate:NAD+ oxidoreductase (EC 1.2.1.25), no gene assigned.

superpathway of (Kdo)2-lipid A biosynthesis
- D-Arabinose5-phosphate <-> D-Ribulose5-phosphate in the cytosol. D-Arabinose-5-phosphate ketol-isomerase (EC 5.3.1.13), no gene assigned.

Lipid A-core biosynthesis (E. coli K-12)
- kdo2-lipid a + ADP-L-glycero-D-manno-heptose <-> ADP + heptosyl-kdo2-lipidA in the cytosol. heptosyltransferase I (LPS core synthesis) (EC 2.4.1.-), no gene assigned.
- ADP-L-glycero-D-manno-heptose + heptosyl-kdo2-lipidA <-> ADP + heptosyl-heptosyl-kdo2-lipidA in the cytosol. heptosyltransferase II (LPS core synthesis) (EC 2.4.1.-), no gene assigned.

Tropane, piperidine and pyridine alkaloid biosynthesis
- 2-Aminoadipate 6-semialdehyde -> H2O + H+ + delta1-Piperideine-6-L-carboxylate in the cytosol. 2-Aminoadipate 6-semialdehyde (EC 1.4.1.18), no gene assigned.

aminopropanol phosphate biosynthesis II
- H+ + L-2-Amino-acetoacetate -> CO2 + Aminoacetone in the cytosol. L-2-amino-3-oxobutanoate decarboxylation (spontaneous), no gene assigned.

superpathway of phospholipid biosynthesis I (bacteria)
- Glycerol-3-phosphate + strcoa -> CoA + 1-octadecanoyl-sn-glycerol 3-phosphate in the cytosol. stearoyl-glycerol-3-phosphate O-acyltransferase (EC 2.3.1.15), encoded by peg.1578 and peg.217.

superpathway of histidine, purine, and pyrimidine biosynthesis
- S-Dihydroorotate + Ubiquinone-8 -> Orotate + Ubiquinol-8 in the cytosol. dihydoorotic acid dehydrogenase (quinone8) (EC 1.3.3.1), encoded by peg.2122.

Tyrosine metabolism
- 2,4-Dihydroxyhept-2-enedioate -> Pyruvate + 4-Oxobutanoate in the cytosol. rxn01203 (EC 4.1.2.-), encoded by peg.1618.

long-chain fatty acid activation
- ATP + CoA + H+ + Myristic acid -> PPi + AMP + Myristoyl-CoA in the cytosol. fatty-acid--CoA ligase (tetradecanoate) (EC 6.2.1.3), encoded by peg.1083 or peg.1488 or peg.1591 or peg.2136.
- ATP + CoA + H+ + ocdca -> PPi + AMP + strcoa in the cytosol. fatty-acid--CoA ligase (octadecanoate) (EC 6.2.1.3), encoded by peg.1083 or peg.1488 or peg.1591 or peg.2136.

L-lysine biosynthesis I
- Pyruvate + L-Aspartate4-semialdehyde -> 2 H2O + H+ + Dihydrodipicolinate in the cytosol. L-Aspartate-4-semialdehyde hydro-lyase (adding pyruvate and (EC 4.2.1.52), encoded by peg.2297.

pyruvate fermentation to hexanol (engineered)
- NADH + H+ + (2E)-Hexenoyl-CoA -> NADH_C21H27N7O14P2 + Hexanoyl-CoA in the cytosol. acyl-CoA dehydrogenase (hexanoyl-CoA) (EC 1.3.99.3), encoded by peg.1487.

Carbon fixation pathways in prokaryotes
- Fumarate + FADH2 -> FAD + Succinate in the cytosol. Succinate:(acceptor) oxidoreductase (EC 1.3.99.1), encoded by (peg.1015 and peg.1016) or (peg.1015 and peg.1016 and peg.2265).

Pentose and glucuronate interconversions
- UTP + Glucose-1-phosphate <-> PPi + UDP-glucose in the cytosol. UTP:alpha-D-glucose-1-phosphate uridylyltransferase (EC 2.7.7.9), encoded by peg.1327 and peg.1328.
- H2O + 2 NADH_C21H27N7O14P2 + UDP-glucose <-> 2 NADH + 3 H+ + UDPglucuronate in the cytosol. UDPglucose:NAD+ oxidoreductase (EC 1.1.1.22), encoded by peg.1291.

ophiobolin F biosynthesis
- Isopentenyldiphosphate + Geranylgeranyl diphosphate -> PPi + pendp in the cytosol. GGTT (EC 2.5.1.81), encoded by peg.1116 or peg.1836.

rubber biosynthesis
- Isopentenyldiphosphate + Farnesyldiphosphate -> PPi + trans,trans,cis-Geranylgeranyl diphosphate in the cytosol. Farnesyl diphosphate:Isopentenyl diphosphate farnesyl transferase (EC 2.5.1.-), encoded by peg.1645.

Phenylalanine metabolism
- NADH_C21H27N7O14P2 + (3S)-3-Hydroxyadipyl-CoA <-> NADH + H+ + 3-Oxoadipyl-CoA in the cytosol. (S)-3-hydroxyacyl-CoA:NAD+ oxidoreductase (EC 1.1.1.35), encoded by peg.1467.
- 2-Oxoglutarate + L-Phenylalanine <-> L-Glutamate + Phenylpyruvate in the cytosol. L-Phenylalanine:2-oxoglutarate aminotransferase (EC 2.6.1.1), encoded by (peg.322 and peg.627)or peg.759.

enterobacterial common antigen biosynthesis
- UDP-N-acetylglucosamine + Undecaprenylphosphate <-> UMP + Undecaprenyl diphospho N-acetyl-glucosamine in the cytosol. UDP-N-acetylglucosamine:undecaprenylphosphate N-acetylglucosamine -1-phosphate transferase (EC 2.7.8.33), encoded by peg.2180.

Cyanoamino acid metabolism
- L-Glutamate + L-3-Cyanoalanine <-> H2O + gamma-Glutamyl-beta-cyanoalanine in the cytosol. (5-Glutamyl)-peptide:amino-acid 5-glutamyltransferase (EC 2.3.2.2), encoded by peg.1279.

superoxide radicals degradation
- 2 O2- -> O2 + H2O2 in the cytosol. Superoxide:superoxide oxidoreductase (EC 1.15.1.1), encoded by peg.843.

pentose phosphate pathway (oxidative branch) I
- NADP + D-glucose-6-phosphate <-> NADPH + H+ + 6-phospho-D-glucono-1-5-lactone in the cytosol. D-Glucose-6-phosphate:NADP+ 1-oxoreductase (EC 1.1.1.49), encoded by peg.384.

glycerol-3-phosphate to cytochrome bo oxidase electron transfer
- Glycerol-3-phosphate + Ubiquinone-8 -> Glycerone-phosphate + Ubiquinol-8 in the cytosol. glycerol-3-phosphate dehydrogenase (ubiquinone-8) (EC 1.1.99.5), encoded by peg.356.
- Glycerol-3-phosphate + 2-Demethylmenaquinone 8 -> Glycerone-phosphate + 2-Demethylmenaquinol 8 in the cytosol. glycerol-3-phosphate dehydrogenase (demethylmenaquinone-8) (EC 1.1.99.5), encoded by peg.356.

Taurine and hypotaurine metabolism
- Phosphate + Acetyl-CoA + H+ <-> CoA + Acetylphosphate in the cytosol. Acetyl-CoA:orthophosphate acetyltransferase (EC 2.3.1.8), encoded by peg.284.
- ATP + Acetate + H+ <-> ADP + Acetylphosphate in the cytosol. ATP:acetate phosphotransferase (EC 2.7.2.1), encoded by peg.2037.

aerobic respiration I (cytochrome c)
- NADH + H+ + Ubiquinone-8 -> NADH_C21H27N7O14P2 + Ubiquinol-8 in the cytosol. NADH dehydrogenase (ubiquinone-8 ) (EC 1.6.5.3), encoded by peg.2117 and peg.1693 and peg.1694 and peg.1695 and peg.1696 and peg.1697 and peg.1698 and peg.1699 and peg.1700 and peg.1701 and peg.1702 and peg.1703 and peg.1704 and peg.1705 and peg.1706.

Inositol phosphate metabolism
- H2O + Inositol 1-phosphate -> Phosphate + H+ + L-Inositol in the cytosol. myo-Inositol 1-phosphate phosphahydrolase (EC 3.1.3.25), encoded by peg.1871.
- H2O + Inositol 4-phosphate -> Phosphate + H+ + L-Inositol in the cytosol. myo-Inositol 4-phosphate phosphahydrolase (EC 3.1.3.25), encoded by peg.1871.

Galactose metabolism
- UDP-glucose <-> UDP-galactose in the cytosol. UDPglucose 4-epimerase (EC 5.1.3.2), encoded by peg.484 or peg.657.
- ATP + D-Tagatose 6-phosphate <-> ADP + D-Tagatose 1,6-biphosphate in the cytosol. ATP:D-tagatose-6-phosphate 1-phosphotransferase (EC 2.7.1.11), encoded by peg.1855.

Sulfur metabolism
- 3-phosphoadenylylsulfate + trdrd -> Adenosine 3-5-bisphosphate + Sulfite + trdox in the cytosol. adenosine 3',5'-bisphosphate,sulfite:oxidized-thioredoxin oxidoreductase (EC 1.8.4.8), encoded by peg.828.
- 3 NADPH + 4 H+ + Sulfite -> 3 H2O + 3 NADP + H2S in the cytosol. hydrogen-sulfide:NADP+ oxidoreductase (EC 1.8.1.2), encoded by peg.825 and peg.826.

sedoheptulose bisphosphate bypass
- ATP + Sedoheptulose7-phosphate -> ADP + Sedoheptulose 1,7-bisphosphate in the cytosol. ATP:Sedoheptulose 7-phosphate 1-phosphotransferase (EC 2.7.1.11), encoded by peg.1855.

formaldehyde assimilation I (serine pathway)
- Formaldehyde + Tetrahydrofolate -> H2O + 5-10-Methylenetetrahydrofolate in the cytosol. Spontaneous Formaldehyde thf Binding, no gene assigned.

ATP biosynthesis
- ADP [cytosol] + Phosphate [cytosol] + 3 H+ [periplasm] <-> H2O [cytosol] + ATP [cytosol] + 3 H+ [cytosol]. ATP synthase three protons for one ATP) (EC 3.6.3.14), encoded by peg.193 and peg.194 and peg.195 and peg.196 and peg.197 and peg.198 and peg.199 and peg.200.